ArabidopsisCoreModel (emilpaulitz/PCM): sucrose degradation
Organism: Arabidopsis thaliana
3 reactions and 9 genes.

- Uridine diphosphate + Sucrose <=> UDP-Glucose + D-Fructose in the cytosol. Suc synthase (EC 2.4.1.13), encoded by SUS1 [AT5G20830] or SUS2 [AT5G49190] or SUS4 [AT3G43190]. KEGG R00806.
- ATP + D-Fructose => ADP + H+ + D-Fructose 6-phosphate in the cytosol. Fructokinase (EC 2.7.1.4), encoded by FLN1 [AT3G54090] or HXK2 [AT2G19860] or AT2G31390 or AT3G59480. KEGG R00760.
- H2O + Sucrose => D-Glucose + D-Fructose in the cytosol. Fructofuranosidase (EC 3.2.1.26), encoded by CINV1 [AT1G35580] or CINV2 [AT4G09510]. KEGG R00802.